A KEGG organism pathway
Organism: Dyella thiooxydans (Prokaryotes > Bacteria > other Gammaproteobacteria > Dyella)
Genes are placed on KEGG's reference pathway by orthology. The organism may not use every step.

[Reaction sequence 1]
(1) Acetyl-[acyl-carrier protein] + Malonyl-[acyl-carrier protein] => Acetoacetyl-[acp]. Acetyl-[acyl-carrier protein] + Malonyl-[acyl-carrier protein] <=> Acetoacetyl-[acp] + CO2 + Acyl-carrier protein (R04355, EC 2.3.1.179, 2.3.1.41). Catalysed by 3-oxoacyl-[acyl-carrier-protein] synthase I: ATSB10_15260, ATSB10_15350, ATSB10_27030, ATSB10_27990; 3-oxoacyl-[acyl-carrier-protein] synthase II: ATSB10_05650, ATSB10_15250.
(2) Acetoacetyl-[acp] => (3R)-3-Hydroxybutanoyl-[acyl-carrier protein]. (3R)-3-Hydroxybutanoyl-[acyl-carrier protein] + NADP+ <=> Acetoacetyl-[acp] + NADPH + H+ (R04533, EC 1.1.1.100). Catalysed by 3-oxoacyl-[acyl-carrier protein] reductase: ATSB10_04400, ATSB10_05620, ATSB10_15370, ATSB10_16760, ATSB10_30670.
(3) (3R)-3-Hydroxybutanoyl-[acyl-carrier protein] => But-2-enoyl-[acyl-carrier protein]. (3R)-3-Hydroxybutanoyl-[acyl-carrier protein] <=> But-2-enoyl-[acyl-carrier protein] + H2O (R04428, EC 4.2.1.59). Catalysed by 3-hydroxyacyl-[acyl-carrier protein] dehydratase / trans-2-decenoyl-[acyl-carrier protein] isomerase: ATSB10_27980; 3-hydroxyacyl-[acyl-carrier-protein] dehydratase: ATSB10_15310, ATSB10_18770, ATSB10_27090.
(4) But-2-enoyl-[acyl-carrier protein] => Butyryl-[acp]. Butyryl-[acp] + NAD+ <=> But-2-enoyl-[acyl-carrier protein] + NADH + H+ (R04429, EC 1.3.1.9). Catalysed by enoyl-[acyl-carrier protein] reductase I: ATSB10_09510; enoyl-[acyl-carrier protein] reductase / trans-2-enoyl-CoA reductase (NAD+): ATSB10_19020. Alternatively: Butyryl-[acp] + NADP+ <=> But-2-enoyl-[acyl-carrier protein] + NADPH + H+ (R04430, EC 1.3.1.10). Catalysed by enoyl-[acyl-carrier protein] reductase I: ATSB10_09510.
(5) Butyryl-[acp] + Malonyl-[acyl-carrier protein] => 3-Oxohexanoyl-[acp]. Butyryl-[acp] + Malonyl-[acyl-carrier protein] <=> 3-Oxohexanoyl-[acp] + CO2 + Acyl-carrier protein (R04952, EC 2.3.1.179, 2.3.1.41). Catalysed by 3-oxoacyl-[acyl-carrier-protein] synthase I: ATSB10_15260, ATSB10_15350, ATSB10_27030, ATSB10_27990; 3-oxoacyl-[acyl-carrier-protein] synthase II: ATSB10_05650, ATSB10_15250.
(6) 3-Oxohexanoyl-[acp] => (3R)-3-Hydroxyhexanoyl-[acyl-carrier protein]. (3R)-3-Hydroxyhexanoyl-[acyl-carrier protein] + NADP+ <=> 3-Oxohexanoyl-[acp] + NADPH + H+ (R04953, EC 1.1.1.100). Catalysed by 3-oxoacyl-[acyl-carrier protein] reductase: ATSB10_04400, ATSB10_05620, ATSB10_15370, ATSB10_16760, ATSB10_30670.
(7) (3R)-3-Hydroxyhexanoyl-[acyl-carrier protein] => trans-Hex-2-enoyl-[acp]. (3R)-3-Hydroxyhexanoyl-[acyl-carrier protein] <=> trans-Hex-2-enoyl-[acp] + H2O (R04954, EC 4.2.1.59). Catalysed by 3-hydroxyacyl-[acyl-carrier protein] dehydratase / trans-2-decenoyl-[acyl-carrier protein] isomerase: ATSB10_27980; 3-hydroxyacyl-[acyl-carrier-protein] dehydratase: ATSB10_15310, ATSB10_18770, ATSB10_27090.
(8) trans-Hex-2-enoyl-[acp] => Hexanoyl-[acp]. Hexanoyl-[acp] + NAD+ <=> trans-Hex-2-enoyl-[acp] + NADH + H+ (R04955, EC 1.3.1.9). Catalysed by enoyl-[acyl-carrier protein] reductase I: ATSB10_09510; enoyl-[acyl-carrier protein] reductase / trans-2-enoyl-CoA reductase (NAD+): ATSB10_19020. Alternatively: Hexanoyl-[acp] + NADP+ <=> trans-Hex-2-enoyl-[acp] + NADPH + H+ (R04956, EC 1.3.1.10). Catalysed by enoyl-[acyl-carrier protein] reductase I: ATSB10_09510.
(9) Hexanoyl-[acp] + Malonyl-[acyl-carrier protein] => 3-Oxooctanoyl-[acp]. Hexanoyl-[acp] + Malonyl-[acyl-carrier protein] <=> 3-Oxooctanoyl-[acp] + CO2 + Acyl-carrier protein (R04957, EC 2.3.1.179, 2.3.1.41). Catalysed by 3-oxoacyl-[acyl-carrier-protein] synthase I: ATSB10_15260, ATSB10_15350, ATSB10_27030, ATSB10_27990; 3-oxoacyl-[acyl-carrier-protein] synthase II: ATSB10_05650, ATSB10_15250.
(10) 3-Oxooctanoyl-[acp] => (3R)-3-Hydroxyoctanoyl-[acyl-carrier protein]. (3R)-3-Hydroxyoctanoyl-[acyl-carrier protein] + NADP+ <=> 3-Oxooctanoyl-[acp] + NADPH + H+ (R04536, EC 1.1.1.100). Catalysed by 3-oxoacyl-[acyl-carrier protein] reductase: ATSB10_04400, ATSB10_05620, ATSB10_15370, ATSB10_16760, ATSB10_30670.
(11) (3R)-3-Hydroxyoctanoyl-[acyl-carrier protein] => trans-Oct-2-enoyl-[acp]. (3R)-3-Hydroxyoctanoyl-[acyl-carrier protein] <=> trans-Oct-2-enoyl-[acp] + H2O (R04537, EC 4.2.1.59). Catalysed by 3-hydroxyacyl-[acyl-carrier protein] dehydratase / trans-2-decenoyl-[acyl-carrier protein] isomerase: ATSB10_27980; 3-hydroxyacyl-[acyl-carrier-protein] dehydratase: ATSB10_15310, ATSB10_18770, ATSB10_27090.
(12) trans-Oct-2-enoyl-[acp] => Octanoyl-[acp]. Octanoyl-[acp] + NAD+ <=> trans-Oct-2-enoyl-[acp] + NADH + H+ (R04958, EC 1.3.1.9). Catalysed by enoyl-[acyl-carrier protein] reductase I: ATSB10_09510; enoyl-[acyl-carrier protein] reductase / trans-2-enoyl-CoA reductase (NAD+): ATSB10_19020. Alternatively: Octanoyl-[acp] + NADP+ <=> trans-Oct-2-enoyl-[acp] + NADPH + H+ (R04959, EC 1.3.1.10). Catalysed by enoyl-[acyl-carrier protein] reductase I: ATSB10_09510.
(13) Octanoyl-[acp] + Malonyl-[acyl-carrier protein] => 3-Oxodecanoyl-[acp]. Octanoyl-[acp] + Malonyl-[acyl-carrier protein] <=> 3-Oxodecanoyl-[acp] + CO2 + Acyl-carrier protein (R04960, EC 2.3.1.179, 2.3.1.41). Catalysed by 3-oxoacyl-[acyl-carrier-protein] synthase I: ATSB10_15260, ATSB10_15350, ATSB10_27030, ATSB10_27990; 3-oxoacyl-[acyl-carrier-protein] synthase II: ATSB10_05650, ATSB10_15250.
(14) 3-Oxodecanoyl-[acp] => (3R)-3-Hydroxydecanoyl-[acyl-carrier protein]. (3R)-3-Hydroxydecanoyl-[acyl-carrier protein] + NADP+ <=> 3-Oxodecanoyl-[acp] + NADPH (R04534, EC 1.1.1.100). Catalysed by 3-oxoacyl-[acyl-carrier protein] reductase: ATSB10_04400, ATSB10_05620, ATSB10_15370, ATSB10_16760, ATSB10_30670.
(15) (3R)-3-Hydroxydecanoyl-[acyl-carrier protein] => trans-Dec-2-enoyl-[acp]. (3R)-3-Hydroxydecanoyl-[acyl-carrier protein] <=> trans-Dec-2-enoyl-[acp] + H2O (R04535, EC 4.2.1.59). Catalysed by 3-hydroxyacyl-[acyl-carrier protein] dehydratase / trans-2-decenoyl-[acyl-carrier protein] isomerase: ATSB10_27980; 3-hydroxyacyl-[acyl-carrier-protein] dehydratase: ATSB10_15310, ATSB10_18770, ATSB10_27090.
(16) trans-Dec-2-enoyl-[acp] => Decanoyl-[acp]. Decanoyl-[acp] + NAD+ <=> trans-Dec-2-enoyl-[acp] + NADH + H+ (R04961, EC 1.3.1.9). Catalysed by enoyl-[acyl-carrier protein] reductase I: ATSB10_09510; enoyl-[acyl-carrier protein] reductase / trans-2-enoyl-CoA reductase (NAD+): ATSB10_19020. Alternatively: Decanoyl-[acp] + NADP+ <=> trans-Dec-2-enoyl-[acp] + NADPH + H+ (R04962, EC 1.3.1.10). Catalysed by enoyl-[acyl-carrier protein] reductase I: ATSB10_09510.
(17) Decanoyl-[acp] + Malonyl-[acyl-carrier protein] => 3-Oxododecanoyl-[acp]. Decanoyl-[acp] + Malonyl-[acyl-carrier protein] <=> 3-Oxododecanoyl-[acp] + CO2 + Acyl-carrier protein (R04963, EC 2.3.1.179, 2.3.1.41). Catalysed by 3-oxoacyl-[acyl-carrier-protein] synthase I: ATSB10_15260, ATSB10_15350, ATSB10_27030, ATSB10_27990; 3-oxoacyl-[acyl-carrier-protein] synthase II: ATSB10_05650, ATSB10_15250.
(18) 3-Oxododecanoyl-[acp] => (3R)-3-Hydroxydodecanoyl-[acyl-carrier protein]. (3R)-3-Hydroxydodecanoyl-[acyl-carrier protein] + NADP+ <=> 3-Oxododecanoyl-[acp] + NADPH + H+ (R04964, EC 1.1.1.100). Catalysed by 3-oxoacyl-[acyl-carrier protein] reductase: ATSB10_04400, ATSB10_05620, ATSB10_15370, ATSB10_16760, ATSB10_30670.
(19) (3R)-3-Hydroxydodecanoyl-[acyl-carrier protein] => trans-Dodec-2-enoyl-[acp]. (3R)-3-Hydroxydodecanoyl-[acyl-carrier protein] <=> trans-Dodec-2-enoyl-[acp] + H2O (R04965, EC 4.2.1.59). Catalysed by 3-hydroxyacyl-[acyl-carrier protein] dehydratase / trans-2-decenoyl-[acyl-carrier protein] isomerase: ATSB10_27980; 3-hydroxyacyl-[acyl-carrier-protein] dehydratase: ATSB10_15310, ATSB10_18770, ATSB10_27090.
(20) trans-Dodec-2-enoyl-[acp] => Dodecanoyl-[acyl-carrier protein]. Dodecanoyl-[acyl-carrier protein] + NAD+ <=> trans-Dodec-2-enoyl-[acp] + NADH + H+ (R04724, EC 1.3.1.9). Catalysed by enoyl-[acyl-carrier protein] reductase I: ATSB10_09510; enoyl-[acyl-carrier protein] reductase / trans-2-enoyl-CoA reductase (NAD+): ATSB10_19020. Alternatively: Dodecanoyl-[acyl-carrier protein] + NADP+ <=> trans-Dodec-2-enoyl-[acp] + NADPH + H+ (R04725, EC 1.3.1.10). Catalysed by enoyl-[acyl-carrier protein] reductase I: ATSB10_09510.
(21) Dodecanoyl-[acyl-carrier protein] + Malonyl-[acyl-carrier protein] => 3-Oxotetradecanoyl-[acp]. Dodecanoyl-[acyl-carrier protein] + Malonyl-[acyl-carrier protein] <=> 3-Oxotetradecanoyl-[acp] + CO2 + Acyl-carrier protein (R04726, EC 2.3.1.179, 2.3.1.41). Catalysed by 3-oxoacyl-[acyl-carrier-protein] synthase I: ATSB10_15260, ATSB10_15350, ATSB10_27030, ATSB10_27990; 3-oxoacyl-[acyl-carrier-protein] synthase II: ATSB10_05650, ATSB10_15250.
(22) 3-Oxotetradecanoyl-[acp] => (3R)-3-Hydroxytetradecanoyl-[acyl-carrier protein]. (3R)-3-Hydroxytetradecanoyl-[acyl-carrier protein] + NADP+ <=> 3-Oxotetradecanoyl-[acp] + NADPH + H+ (R04566, EC 1.1.1.100). Catalysed by 3-oxoacyl-[acyl-carrier protein] reductase: ATSB10_04400, ATSB10_05620, ATSB10_15370, ATSB10_16760, ATSB10_30670.
(23) (3R)-3-Hydroxytetradecanoyl-[acyl-carrier protein] => trans-Tetradec-2-enoyl-[acp]. (3R)-3-Hydroxytetradecanoyl-[acyl-carrier protein] <=> trans-Tetradec-2-enoyl-[acp] + H2O (R04568, EC 4.2.1.59). Catalysed by 3-hydroxyacyl-[acyl-carrier protein] dehydratase / trans-2-decenoyl-[acyl-carrier protein] isomerase: ATSB10_27980; 3-hydroxyacyl-[acyl-carrier-protein] dehydratase: ATSB10_15310, ATSB10_18770, ATSB10_27090.
(24) trans-Tetradec-2-enoyl-[acp] => Tetradecanoyl-[acp]. Tetradecanoyl-[acp] + NAD+ <=> trans-Tetradec-2-enoyl-[acp] + NADH + H+ (R04966, EC 1.3.1.9). Catalysed by enoyl-[acyl-carrier protein] reductase I: ATSB10_09510; enoyl-[acyl-carrier protein] reductase / trans-2-enoyl-CoA reductase (NAD+): ATSB10_19020. Alternatively: Tetradecanoyl-[acp] + NADP+ <=> trans-Tetradec-2-enoyl-[acp] + NADPH + H+ (R04967, EC 1.3.1.10). Catalysed by enoyl-[acyl-carrier protein] reductase I: ATSB10_09510.
(25) Tetradecanoyl-[acp] + Malonyl-[acyl-carrier protein] => 3-Oxohexadecanoyl-[acp]. Tetradecanoyl-[acp] + Malonyl-[acyl-carrier protein] <=> 3-Oxohexadecanoyl-[acp] + CO2 + Acyl-carrier protein (R04968, EC 2.3.1.179, 2.3.1.41). Catalysed by 3-oxoacyl-[acyl-carrier-protein] synthase I: ATSB10_15260, ATSB10_15350, ATSB10_27030, ATSB10_27990; 3-oxoacyl-[acyl-carrier-protein] synthase II: ATSB10_05650, ATSB10_15250.
(26) 3-Oxohexadecanoyl-[acp] => (3R)-3-Hydroxypalmitoyl-[acyl-carrier protein]. (3R)-3-Hydroxypalmitoyl-[acyl-carrier protein] + NADP+ <=> 3-Oxohexadecanoyl-[acp] + NADPH + H+ (R04543, EC 1.1.1.100). Catalysed by 3-oxoacyl-[acyl-carrier protein] reductase: ATSB10_04400, ATSB10_05620, ATSB10_15370, ATSB10_16760, ATSB10_30670.
(27) (3R)-3-Hydroxypalmitoyl-[acyl-carrier protein] => trans-Hexadec-2-enoyl-[acp]. (3R)-3-Hydroxypalmitoyl-[acyl-carrier protein] <=> trans-Hexadec-2-enoyl-[acp] + H2O (R04544, EC 4.2.1.59). Catalysed by 3-hydroxyacyl-[acyl-carrier protein] dehydratase / trans-2-decenoyl-[acyl-carrier protein] isomerase: ATSB10_27980; 3-hydroxyacyl-[acyl-carrier-protein] dehydratase: ATSB10_15310, ATSB10_18770, ATSB10_27090.
(28) trans-Hexadec-2-enoyl-[acp] => Hexadecanoyl-[acp]. Hexadecanoyl-[acp] + NAD+ <=> trans-Hexadec-2-enoyl-[acp] + NADH + H+ (R04969, EC 1.3.1.9). Catalysed by enoyl-[acyl-carrier protein] reductase I: ATSB10_09510; enoyl-[acyl-carrier protein] reductase / trans-2-enoyl-CoA reductase (NAD+): ATSB10_19020. Alternatively: Hexadecanoyl-[acp] + NADP+ <=> trans-Hexadec-2-enoyl-[acp] + NADPH + H+ (R04970, EC 1.3.1.10). Catalysed by enoyl-[acyl-carrier protein] reductase I: ATSB10_09510.

[Reaction sequence 2]
(1) Palmitoyl-CoA => trans-Hexadec-2-enoyl-CoA. Palmitoyl-CoA + FAD <=> trans-Hexadec-2-enoyl-CoA + FADH2 (R01279, EC 1.3.8.7, 1.3.99.-). Catalysed by acyl-CoA dehydrogenase: ATSB10_13660; acyl-CoA dehydrogenase: ATSB10_36570.
(2) trans-Hexadec-2-enoyl-CoA <=> (S)-3-Hydroxyhexadecanoyl-CoA. (S)-3-Hydroxyhexadecanoyl-CoA <=> trans-Hexadec-2-enoyl-CoA + H2O (R04738, EC 4.2.1.17). Catalysed by 3-hydroxyacyl-CoA dehydrogenase / enoyl-CoA hydratase / 3-hydroxybutyryl-CoA epimerase: ATSB10_08280.
(3) (S)-3-Hydroxyhexadecanoyl-CoA <=> 3-Oxopalmitoyl-CoA. (S)-3-Hydroxyhexadecanoyl-CoA + NAD+ <=> 3-Oxopalmitoyl-CoA + NADH + H+ (R04737, EC 1.1.1.35). Catalysed by 3-hydroxyacyl-CoA dehydrogenase / enoyl-CoA hydratase / 3-hydroxybutyryl-CoA epimerase: ATSB10_08280; 3-hydroxyacyl-CoA dehydrogenase: ATSB10_10910.
(4) 3-Oxopalmitoyl-CoA <=> Tetradecanoyl-CoA + Acetyl-CoA. Tetradecanoyl-CoA + Acetyl-CoA <=> CoA + 3-Oxopalmitoyl-CoA (R03991, EC 2.3.1.16). Catalysed by acetyl-CoA acyltransferase: ATSB10_10920.
(5) Tetradecanoyl-CoA => trans-Tetradec-2-enoyl-CoA. Tetradecanoyl-CoA + FAD <=> trans-Tetradec-2-enoyl-CoA + FADH2 (R03990, EC 1.3.8.7, 1.3.99.-). Catalysed by acyl-CoA dehydrogenase: ATSB10_13660; acyl-CoA dehydrogenase: ATSB10_36570.
(6) trans-Tetradec-2-enoyl-CoA <=> (S)-3-Hydroxytetradecanoyl-CoA. (S)-3-Hydroxytetradecanoyl-CoA <=> trans-Tetradec-2-enoyl-CoA + H2O (R04740, EC 4.2.1.17). Catalysed by 3-hydroxyacyl-CoA dehydrogenase / enoyl-CoA hydratase / 3-hydroxybutyryl-CoA epimerase: ATSB10_08280.
(7) (S)-3-Hydroxytetradecanoyl-CoA <=> 3-Oxotetradecanoyl-CoA. (S)-3-Hydroxytetradecanoyl-CoA + NAD+ <=> 3-Oxotetradecanoyl-CoA + NADH (R04739, EC 1.1.1.35). Catalysed by 3-hydroxyacyl-CoA dehydrogenase / enoyl-CoA hydratase / 3-hydroxybutyryl-CoA epimerase: ATSB10_08280; 3-hydroxyacyl-CoA dehydrogenase: ATSB10_10910.
(8) 3-Oxotetradecanoyl-CoA <=> Lauroyl-CoA + Acetyl-CoA. Lauroyl-CoA + Acetyl-CoA <=> CoA + 3-Oxotetradecanoyl-CoA (R03858, EC 2.3.1.16). Catalysed by acetyl-CoA acyltransferase: ATSB10_10920.
(9) Lauroyl-CoA => 2-trans-Dodecenoyl-CoA. Lauroyl-CoA + FAD <=> 2-trans-Dodecenoyl-CoA + FADH2 (R03857, EC 1.3.8.7, 1.3.99.-). Catalysed by acyl-CoA dehydrogenase: ATSB10_13660; acyl-CoA dehydrogenase: ATSB10_36570.
(10) 2-trans-Dodecenoyl-CoA <=> (S)-3-Hydroxydodecanoyl-CoA. (S)-3-Hydroxydodecanoyl-CoA <=> 2-trans-Dodecenoyl-CoA + H2O (R04170, EC 4.2.1.17). Catalysed by 3-hydroxyacyl-CoA dehydrogenase / enoyl-CoA hydratase / 3-hydroxybutyryl-CoA epimerase: ATSB10_08280.
(11) (S)-3-Hydroxydodecanoyl-CoA <=> 3-Oxododecanoyl-CoA. (S)-3-Hydroxydodecanoyl-CoA + NAD+ <=> 3-Oxododecanoyl-CoA + NADH + H+ (R04741, EC 1.1.1.35). Catalysed by 3-hydroxyacyl-CoA dehydrogenase / enoyl-CoA hydratase / 3-hydroxybutyryl-CoA epimerase: ATSB10_08280; 3-hydroxyacyl-CoA dehydrogenase: ATSB10_10910.
(12) 3-Oxododecanoyl-CoA <=> Decanoyl-CoA + Acetyl-CoA. Decanoyl-CoA + Acetyl-CoA <=> CoA + 3-Oxododecanoyl-CoA (R04742, EC 2.3.1.16). Catalysed by acetyl-CoA acyltransferase: ATSB10_10920.
(13) Decanoyl-CoA => trans-Dec-2-enoyl-CoA. Decanoyl-CoA + FAD <=> trans-Dec-2-enoyl-CoA + FADH2 (R04754, EC 1.3.8.7, 1.3.99.-). Catalysed by acyl-CoA dehydrogenase: ATSB10_13660; acyl-CoA dehydrogenase: ATSB10_36570.
(14) trans-Dec-2-enoyl-CoA <=> (S)-Hydroxydecanoyl-CoA. (S)-Hydroxydecanoyl-CoA <=> trans-Dec-2-enoyl-CoA + H2O (R04744, EC 4.2.1.17). Catalysed by 3-hydroxyacyl-CoA dehydrogenase / enoyl-CoA hydratase / 3-hydroxybutyryl-CoA epimerase: ATSB10_08280.
(15) (S)-Hydroxydecanoyl-CoA <=> 3-Oxodecanoyl-CoA. (S)-Hydroxydecanoyl-CoA + NAD+ <=> 3-Oxodecanoyl-CoA + NADH + H+ (R04743, EC 1.1.1.35). Catalysed by 3-hydroxyacyl-CoA dehydrogenase: ATSB10_10910.
(16) 3-Oxodecanoyl-CoA <=> Octanoyl-CoA + Acetyl-CoA. Octanoyl-CoA + Acetyl-CoA <=> CoA + 3-Oxodecanoyl-CoA (R03778, EC 2.3.1.16). Catalysed by acetyl-CoA acyltransferase: ATSB10_10920.
(17) Octanoyl-CoA => trans-Oct-2-enoyl-CoA. Octanoyl-CoA + FAD <=> trans-Oct-2-enoyl-CoA + FADH2 (R03777, EC 1.3.8.7, 1.3.99.-). Catalysed by acyl-CoA dehydrogenase: ATSB10_13660; acyl-CoA dehydrogenase: ATSB10_36570.
(18) trans-Oct-2-enoyl-CoA <=> (S)-3-Hydroxyoctanoyl-CoA. (S)-3-Hydroxyoctanoyl-CoA <=> trans-Oct-2-enoyl-CoA + H2O (R04746, EC 4.2.1.17). Catalysed by 3-hydroxyacyl-CoA dehydrogenase / enoyl-CoA hydratase / 3-hydroxybutyryl-CoA epimerase: ATSB10_08280.
(19) (S)-3-Hydroxyoctanoyl-CoA <=> 3-Oxooctanoyl-CoA. (S)-3-Hydroxyoctanoyl-CoA + NAD+ <=> 3-Oxooctanoyl-CoA + NADH + H+ (R04745, EC 1.1.1.35). Catalysed by 3-hydroxyacyl-CoA dehydrogenase / enoyl-CoA hydratase / 3-hydroxybutyryl-CoA epimerase: ATSB10_08280; 3-hydroxyacyl-CoA dehydrogenase: ATSB10_10910.
(20) 3-Oxooctanoyl-CoA <=> Hexanoyl-CoA + Acetyl-CoA. Hexanoyl-CoA + Acetyl-CoA <=> CoA + 3-Oxooctanoyl-CoA (R04747, EC 2.3.1.16). Catalysed by acetyl-CoA acyltransferase: ATSB10_10920.
(21) Hexanoyl-CoA => trans-Hex-2-enoyl-CoA. Hexanoyl-CoA + FAD <=> trans-Hex-2-enoyl-CoA + FADH2 (R04751, EC 1.3.8.7, 1.3.99.-). Catalysed by acyl-CoA dehydrogenase: ATSB10_13660; acyl-CoA dehydrogenase: ATSB10_36570.
(22) trans-Hex-2-enoyl-CoA <=> (S)-Hydroxyhexanoyl-CoA. (S)-Hydroxyhexanoyl-CoA <=> trans-Hex-2-enoyl-CoA + H2O (R04749, EC 4.2.1.17). Catalysed by 3-hydroxyacyl-CoA dehydrogenase / enoyl-CoA hydratase / 3-hydroxybutyryl-CoA epimerase: ATSB10_08280.
(23) (S)-Hydroxyhexanoyl-CoA <=> 3-Oxohexanoyl-CoA. (S)-Hydroxyhexanoyl-CoA + NAD+ <=> 3-Oxohexanoyl-CoA + NADH + H+ (R04748, EC 1.1.1.35). Catalysed by 3-hydroxyacyl-CoA dehydrogenase / enoyl-CoA hydratase / 3-hydroxybutyryl-CoA epimerase: ATSB10_08280; 3-hydroxyacyl-CoA dehydrogenase: ATSB10_10910.
(24) 3-Oxohexanoyl-CoA <=> Butanoyl-CoA + Acetyl-CoA. Acetyl-CoA + Butanoyl-CoA <=> CoA + 3-Oxohexanoyl-CoA (R01177, EC 2.3.1.16, 2.3.1.9). Catalysed by acetyl-CoA C-acetyltransferase: ATSB10_15420, ATSB10_30490; acetyl-CoA acyltransferase: ATSB10_10920.
(25) Butanoyl-CoA <=> Crotonoyl-CoA. Butanoyl-CoA + FAD <=> FADH2 + Crotonoyl-CoA (R01175, EC 1.3.8.7, 1.3.99.-). Catalysed by acyl-CoA dehydrogenase: ATSB10_13660; acyl-CoA dehydrogenase: ATSB10_36570.
(26) Crotonoyl-CoA <=> (S)-3-Hydroxybutanoyl-CoA. (S)-3-Hydroxybutanoyl-CoA <=> Crotonoyl-CoA + H2O (R03026, EC 4.2.1.17). Catalysed by 3-hydroxyacyl-CoA dehydrogenase / enoyl-CoA hydratase / 3-hydroxybutyryl-CoA epimerase: ATSB10_08280.
(27) (S)-3-Hydroxybutanoyl-CoA <=> Acetoacetyl-CoA. (S)-3-Hydroxybutanoyl-CoA + NAD+ <=> Acetoacetyl-CoA + NADH + H+ (R01975, EC 1.1.1.35). Catalysed by 3-hydroxyacyl-CoA dehydrogenase / enoyl-CoA hydratase / 3-hydroxybutyryl-CoA epimerase: ATSB10_08280; 3-hydroxyacyl-CoA dehydrogenase: ATSB10_10910.
(28) Acetoacetyl-CoA <=> Acetyl-CoA. 2 Acetyl-CoA <=> CoA + Acetoacetyl-CoA (R00238, EC 2.3.1.16, 2.3.1.9). Catalysed by acetyl-CoA C-acetyltransferase: ATSB10_15420, ATSB10_30490; acetyl-CoA acyltransferase: ATSB10_10920.

[Reaction sequence 3 (genes listed for only part of it)]
(1) Acetyl-CoA => Malonyl-CoA. ATP + Acetyl-CoA + HCO3- <=> ADP + Orthophosphate + Malonyl-CoA (R00742, EC 6.4.1.2). Catalysed by acetyl-CoA carboxylase, biotin carboxylase subunit: ATSB10_33760; acetyl-CoA carboxylase carboxyl transferase subunit alpha: ATSB10_18840; acetyl-CoA carboxylase carboxyl transferase subunit beta: ATSB10_03420; acetyl-CoA carboxylase biotin carboxyl carrier protein: ATSB10_33770.
(2) Malonyl-CoA => Malonyl-[acyl-carrier protein]. Malonyl-CoA + Acyl-carrier protein <=> CoA + Malonyl-[acyl-carrier protein] (R01626, EC 2.3.1.39). Catalysed by [acyl-carrier-protein] S-malonyltransferase: ATSB10_05610.
(3) From the substrate of step 1: Acetyl-CoA => Acetyl-[acyl-carrier protein]. Reaction R01624. No gene is listed for this step.
(4) Acetyl-[acyl-carrier protein] + Malonyl-[acyl-carrier protein] => Acetoacetyl-[acp]. Reaction R04355 (ATSB10_15260, ATSB10_15350, ATSB10_27030, ATSB10_27990, ATSB10_05650, ATSB10_15250), as in step 1 of reaction sequence 1.
- Alternative to steps 3-4: Acetyl-CoA + Malonyl-[acyl-carrier protein] => Acetoacetyl-[acp]. Acetyl-CoA + Malonyl-[acyl-carrier protein] <=> Acetoacetyl-[acp] + CoA + CO2 (R10707, EC 2.3.1.180). Catalysed by 3-oxoacyl-[acyl-carrier-protein] synthase III: ATSB10_05600, ATSB10_21110, ATSB10_21150.

[Further reactions]
- Hexadecanoic acid => Palmitoyl-CoA. ATP + Hexadecanoic acid + CoA <=> AMP + Palmitoyl-CoA + Diphosphate (R01280, EC 6.2.1.3). Catalysed by long-chain-fatty-acid---CoA ligase: ATSB10_06470.
- Hexadecanoyl-[acp] => 3-Oxostearoyl-[acp]. Hexadecanoyl-[acp] + Malonyl-[acyl-carrier protein] <=> 3-Oxostearoyl-[acp] + Acyl-carrier protein + CO2 (R07762, EC 2.3.1.179, 2.3.1.41). Catalysed by 3-oxoacyl-[acyl-carrier-protein] synthase I: ATSB10_15260, ATSB10_15350, ATSB10_27030, ATSB10_27990; 3-oxoacyl-[acyl-carrier-protein] synthase II: ATSB10_05650, ATSB10_15250.
- 3-Oxostearoyl-[acp] => (3R)-3-Hydroxyoctadecanoyl-[acyl-carrier protein]. 3-Oxostearoyl-[acp] + NADPH + H+ <=> (3R)-3-Hydroxyoctadecanoyl-[acyl-carrier protein] + NADP+ (R07763, EC 1.1.1.100). Catalysed by 3-oxoacyl-[acyl-carrier protein] reductase: ATSB10_04400, ATSB10_05620, ATSB10_15370, ATSB10_16760, ATSB10_30670.
- (3R)-3-Hydroxyoctadecanoyl-[acyl-carrier protein] => (2E)-Octadecenoyl-[acp]. (3R)-3-Hydroxyoctadecanoyl-[acyl-carrier protein] <=> (2E)-Octadecenoyl-[acp] + H2O (R07764, EC 2.3.1.-, 4.2.1.-). Catalysed by 3-hydroxyacyl-[acyl-carrier-protein] dehydratase: ATSB10_15310, ATSB10_18770, ATSB10_27090.
- (2E)-Octadecenoyl-[acp] => Octadecanoyl-[acyl-carrier protein]. (2E)-Octadecenoyl-[acp] + NADH + H+ <=> Octadecanoyl-[acyl-carrier protein] + NAD+ (R07765, EC 1.3.1.9). Catalysed by enoyl-[acyl-carrier protein] reductase I: ATSB10_09510.
- Links Stearoyl-CoA and Oleoyl-CoA. Stearoyl-CoA + 2 Ferrocytochrome b5 + Oxygen + 2 H+ <=> Oleoyl-CoA + 2 Ferricytochrome b5 + 2 H2O (R02222, EC 1.14.19.1). Catalysed by stearoyl-CoA desaturase (Delta-9 desaturase): ATSB10_02390, ATSB10_26190.

This pathway is Fatty acid metabolism - Dyella thiooxydans.
KEGG pathway dtx01212
Class: Pathway map

[Modules complete in this genome]
- beta-Oxidation, acyl-CoA synthesis (M00086)
- Fatty acid biosynthesis, initiation (M00082)
- Fatty acid biosynthesis, elongation (M00083)
- beta-Oxidation (M00087)
